Cardiolipin Biosynthesis CL(i-12:0/a-17:0/a-13:0/a-13:0) (SMP0050110, PW051018)

Organism: Homo sapiens
Category: Disease

Summary:
Cardiolipin (CL) is an important component of the inner mitochondrial membrane where it constitutes about 20% of the total lipid composition. It is essential for the optimal function of numerous enzymes that are involved in mitochondrial energy metabolism. (Wikipedia) Cardiolipin biosynthesis occurs mainly in the mitochondria, but there also exists an alternative synthesis route for CDP-diacylglycerol that takes place in the endoplasmic reticulum. This second route may supplement this pathway. All membrane-localized enzymes are coloured dark green in the image. First, dihydroxyacetone phosphate (or glycerone phosphate) from glycolysis is used by the cytosolic enzyme glycerol-3-phosphate dehydrogenase [NAD(+)] to synthesize sn-glycerol 3-phosphate. Second, the mitochondrial outer membrane enzyme glycerol-3-phosphate acyltransferase esterifies an acyl-group to the sn-1 position of sn-glycerol 3-phosphate to form 1-acyl-sn-glycerol 3-phosphate (lysophosphatidic acid or LPA). Third, the enzyme 1-acyl-sn-glycerol-3-phosphate acyltransferase converts LPA into phosphatidic acid (PA or 1,2-diacyl-sn-glycerol 3-phosphate) by esterifying an acyl-group to the sn-2 position of the glycerol backbone. PA is then transferred to the inner mitochondrial membrane to continue cardiolipin synthesis. Fourth, magnesium-dependent phosphatidate cytidylyltransferase catalyzes the conversion of PA into CDP-diacylglycerol. Fifth, CDP-diacylglycerol--glycerol-3-phosphate 3-phosphatidyltransferase synthesizes phosphatidylglycerophosphate (PGP). Sixth, phosphatidylglycerophosphatase and protein-tyrosine phosphatase dephosphorylates PGP to form phosphatidylglycerol (PG). Last, cardiolipin synthase catalyzes the synthesis of cardiolipin by transferring a phosphatidyl group from a second CDP-diacylglycerol to PG. It requires a divalent metal cation cofactor. Newly synthesized cardiolipins undergo remodeling, a process carried out by the enzyme tafazzin. A mutated tafazzin gene disrupts this post-synthetic remodeling and causes Barth syndrome (BTHS), an X-linked human disease (PMID: 16973164). BTHS patients seem to lack acyl specificity and consequently, many potential cardiolipin species can exist (PMID: 16226238).

Reactions:
1. NADH + Dihydroxyacetone phosphate + Hydrogen Ion => NAD + Glycerol 3-phosphate; catalyst: Glycerol-3-phosphate dehydrogenase [NAD(+)], cytoplasmic (GPD1)
2. Isododecanoyl-CoA + Glycerol 3-phosphate => Coenzyme A + LPA(i-12:0/0:0); catalyst: Glycerol-3-phosphate acyltransferase 1, mitochondrial (GPAM)
3. LPA(i-12:0/0:0) + Anteisoheptadecanoyl-CoA => Coenzyme A + PA(i-12:0/a-17:0); catalyst: 1-acyl-sn-glycerol-3-phosphate acyltransferase epsilon (AGPAT5)
4. Cytidine triphosphate + PA(i-12:0/a-17:0) => CDP-DG(i-12:0/a-17:0) + Pyrophosphate; catalyst: Phosphatidate cytidylyltransferase 2 (CDS2); EC 2.7.7.41
5. CDP-DG(i-12:0/a-17:0) + Glycerol 3-phosphate => Cytidine monophosphate + PGP(i-12:0/a-17:0); catalyst: CDP-diacylglycerol--glycerol-3-phosphate 3-phosphatidyltransferase, mitochondrial (PGS1); EC 2.7.8.5
6. Water + PGP(i-12:0/a-17:0) => Phosphate + PG(i-12:0/a-17:0); catalyst: Phosphatidylglycerophosphatase and protein-tyrosine phosphatase 1 (PTPMT1)
7. CDP-DG(a-13:0/a-13:0) + PG(i-12:0/a-17:0) => CL(i-12:0/a-17:0/a-13:0/a-13:0) + Cytidine monophosphate; catalyst: Cardiolipin synthase (CRLS1)

Linked pathways:
Glycolysis via Dihydroxyacetone phosphate

Proteins:
Phosphatidate cytidylyltransferase 2 (CDS2, O95674); Cardiolipin synthase (CRLS1, Q9UJA2); CDP-diacylglycerol--glycerol-3-phosphate 3-phosphatidyltransferase, mitochondrial (PGS1, Q32NB8); Glycerol-3-phosphate acyltransferase 1, mitochondrial (GPAM, Q9HCL2); Glycerol-3-phosphate dehydrogenase [NAD(+)], cytoplasmic (GPD1, P21695); Phosphatidylglycerophosphatase and protein-tyrosine phosphatase 1 (PTPMT1, Q8WUK0); 1-acyl-sn-glycerol-3-phosphate acyltransferase epsilon (AGPAT5, Q9NUQ2)

Metabolites:
Anteisoheptadecanoyl-CoA; CDP-DG(a-13:0/a-13:0); CDP-DG(i-12:0/a-17:0); CL(i-12:0/a-17:0/a-13:0/a-13:0); Coenzyme A; Cytidine monophosphate; Cytidine triphosphate; Dihydroxyacetone phosphate; Glycerol 3-phosphate; Hydrogen Ion; Isododecanoyl-CoA; LPA(i-12:0/0:0); NAD; NADH; PA(i-12:0/a-17:0); PG(i-12:0/a-17:0); PGP(i-12:0/a-17:0); Phosphate; Pyrophosphate; Water

References:
PMID 16678169, PMID 21173190, PMID 22409430, PMID 18238778, PMID 16460752, PMID 24549054, PMID 7772607, PMID 14702039, PMID 17974005